Cysteine and methionine metabolism in Streptococcus agalactiae serotype Ia (strain ATCC 27591 / A909 / CDC SS700)
Subsystem of Path2Models BMID000000140256, a genome-scale metabolic model of Streptococcus agalactiae serotype Ia (strain ATCC 27591 / A909 / CDC SS700). It holds 24 reactions and 30 genes.
The model assigns no subsystems; reactions are grouped by the KEGG pathway of their KEGG reaction, so a group may be only a fragment of its pathway. Arrows are two-way because the pipeline did not curate directions.

1. ATP:L-aspartate 4-phosphotransferase (MNXR861_i), EC 2.7.2.4
   ATP + L-aspartate(1-) <=> 4-phosphonato-L-aspartic acid(2-) + ADP  (intracellular)
   Genes: SAK_0414 or MetaCyc_GHD7_414_MONOMER

2. L-Aspartate-4-semialdehyde:NADP+ oxidoreductase (phosphorylating) (MNXR832_i), EC 1.2.1.11
   H(+) + 4-phosphonato-L-aspartic acid(2-) + NADPH <=> L-aspartate 4-semialdehyde + NADP(+) + phosphate  (intracellular)
   Genes: SAK_1141 or MetaCyc_GHD7_1142_MONOMER

3. L-Homoserine:NAD+ oxidoreductase (MNXR3044_i), EC 1.1.1.3
   H(+) + NADH(2-) + L-aspartate 4-semialdehyde <=> L-homoserine zwitterion + NAD(+)  (intracellular)
   Genes: SAK_1205

4. L-homoserine:NADP+ oxidoreductase (MNXR3045_i), EC 1.1.1.3
   H(+) + L-aspartate 4-semialdehyde + NADPH <=> L-homoserine zwitterion + NADP(+)  (intracellular)
   Genes: SAK_1205 or MetaCyc_GHD7_1206_MONOMER

5. 3-Mercaptolactate:NAD+ oxidoreductase (MNXR31849_i), EC 1.1.1.27
   H(+) + NADH(2-) + 3-mercaptopyruvate <=> NAD(+) + 3-Mercaptolactate  (intracellular)
   Genes: SAK_0179 or SAK_1054

6. Methylthioadenosine methylthioribohydrolase (MNXR55735_i), EC 3.2.2.16, 3.2.2.9
   adenine + 5-S-methyl-5-thio-alpha-D-ribofuranose <=> 5'-S-methyl-5'-thioadenosine + H2O  (intracellular)
   Genes: SAK_1558

7. L-cystathionine L-homocysteine-lyase (deaminating; pyruvate-forming) (MNXR1361_i), EC 4.4.1.8
   H2O + L-cystathionine dizwitterion <=> homocysteine zwitterion + NH4(+) + pyruvate  (intracellular)
   Genes: SAK_1602

8. 5-Methyltetrahydropteroyltri-L-glutamate:L-homocysteine S-methyltransferase (MNXR7613_i), EC 2.1.1.14
   homocysteine zwitterion + 5-methyltetrahydropteroyltri-L-glutamate(4-) <=> tetrahydropteroyltri-L-glutamate(4-) + L-methionine zwitterion  (intracellular)
   Genes: SAK_1988 or SAK_1337 or SAK_1987 or MetaCyc_GHD7_1989_MONOMER

9. ATP:L-methionine S-adenosyltransferase (MNXR3487_i), EC 2.5.1.6
   H2O + ATP + L-methionine zwitterion <=> diphosphate(3-) + S-adenosyl-L-methionine + phosphate  (intracellular)
   Genes: SAK_0736 or SAK_0954 or MetaCyc_GHD7_737_MONOMER or MetaCyc_GHD7_955_MONOMER

10. S-Adenosyl-L-methionine:DNA (cytosine-5-)-methyltransferase (MNXR59724_i), EC 2.1.1.37
   H(+) + a DNA 5-methylcytosine + S-adenosyl-L-homocysteine <=> DNA-Cytosines + S-adenosyl-L-methionine  (intracellular)
   Genes: SAK_0739

11. S-Adenosyl-L-methionine:L-homocysteine S-methyltransferase (MNXR2929_i), EC 2.1.1.-, 2.1.1.10
   H(+) + S-adenosyl-L-homocysteine + L-methionine zwitterion <=> homocysteine zwitterion + S-adenosyl-L-methionine  (intracellular)
   Genes: SAK_1337 or SAK_1987 or SAK_1988

12. S-(5-deoxy-D-ribos-5-yl)-L-homocysteine homocysteine-lyase [(4S)-4,5-dihydroxypentan-2,3-dione-forming] (MNXR4623_i), EC 4.4.1.21
   homocysteine zwitterion + (S)-4,5-dihydroxypentane-2,3-dione <=> S-(5-deoxy-D-ribos-5-yl)-L-homocysteine zwitterion  (intracellular)
   Genes: SAK_0376 or MetaCyc_GHD7_376_MONOMER

13. S-Adenosyl-L-homocysteine homocysteinylribohydrolase (MNXR579_i), EC 3.2.2.9
   adenine + S-(5-deoxy-D-ribos-5-yl)-L-homocysteine zwitterion <=> S-adenosyl-L-homocysteine + H2O  (intracellular)
   Genes: SAK_1558 or MetaCyc_GHD7_1559_MONOMER

14. 5-Methyltetrahydrofolate:L-homocysteine S-methyltransferase (MNXR3495_i), EC 2.1.1.13, 2.1.1.14
   L-methionine zwitterion + (6S)-5,6,7,8-tetrahydrofolate <=> homocysteine zwitterion + 5-methyltetrahydrofolate(2-)  (intracellular)
   Genes: SAK_1337 or SAK_1987 or SAK_1988

15. Trimethylaminoacetate:L-homosysteine S-methyltransferase (MNXR949_i), EC 2.1.1.5
   homocysteine zwitterion + betaine <=> N,N-dimethylglycine zwitterion + L-methionine zwitterion  (intracellular)
   Genes: SAK_1337 or SAK_1987 or SAK_1988

16. L-serine hydro-lyase (adding homocysteine; L-cystathionine-forming) (MNXR1363_i), EC 4.2.1.22
   H2O + L-cystathionine dizwitterion <=> homocysteine zwitterion + L-serine  (intracellular)
   Genes: MetaCyc_GHD7_404_MONOMER

17. acetyl-CoA:L-serine O-acetyltransferase (MNXR4808_i), EC 2.3.1.30
   CoA + O-acetyl-L-serine zwitterion <=> acetyl-CoA(4-) + L-serine  (intracellular)
   Genes: SAK_0268 or MetaCyc_GHD7_268_MONOMER

18. L-Serine hydro-lyase (MNXR4815_i), EC 4.3.1.17
   2-aminoacrylic acid + H2O <=> L-serine  (intracellular)
   Genes: SAK_2103 or SAK_2104

19. L-Cystine L-Cysteine-lyase (deaminating) (MNXR1351_i), EC 4.4.1.1, 4.4.1.8
   H2O + L-cystine zwitterion <=> NH4(+) + pyruvate + 3-disulfanyl-L-alanine zwitterion  (intracellular)
   Genes: SAK_1602

20. L-Cysteine hydrogen-sulfide-lyase (deaminating; pyruvate-forming) (MNXR32753_i), EC 4.1.99.1, 4.4.1.1, 4.4.1.8
   H2O + L-cysteine zwitterion <=> H(+) + NH4(+) + pyruvate + hydrogen sulfide  (intracellular)
   Genes: SAK_1602 or MetaCyc_GHD7_201_MONOMER

21. O3-acetyl-L-serine:hydrogen-sulfide 2-amino-2-carboxyethyltransferase (MNXR30965_i), EC 2.5.1.47, 2.5.1.49, 2.5.1.65, 4.2.99.8
   acetate + L-cysteine zwitterion <=> O-acetyl-L-serine zwitterion + hydrogen sulfide  (intracellular)
   Genes: SAK_0404 or MetaCyc_GHD7_404_MONOMER

22. O3-Acetyl-L-serine acetate-lyase (adding hydrogen sulfide) (MNXR1354_i), EC 2.5.1.47, 2.5.1.48
   H(+) + S-sulfo-L-cysteine + acetate <=> trioxidosulfanidosulfate(1-) + O-acetyl-L-serine zwitterion  (intracellular)
   Genes: MetaCyc_GHD7_404_MONOMER

23. L-cystathionine cysteine-lyase (deaminating; 2-oxobutanoate-forming) (MNXR1358_i), EC 4.4.1.1
   H2O + L-cystathionine dizwitterion <=> NH4(+) + 2-oxobutanoate + L-cysteine zwitterion  (intracellular)
   Genes: MetaCyc_GHD7_201_MONOMER

24. L-cysteate:2-oxoglutarate aminotransferase (MNXR31786_i), EC 2.6.1.1
   2-oxoglutarate + L-cysteate(1-) <=> 3-sulfonatopyruvate(2-) + L-glutamate  (intracellular)
   Genes: MetaCyc_GHD7_677_MONOMER

Genes: SAK_0414, MetaCyc_GHD7_414_MONOMER, SAK_1141, MetaCyc_GHD7_1142_MONOMER, SAK_1205, MetaCyc_GHD7_1206_MONOMER, SAK_1558, SAK_1602, SAK_1988, SAK_1337, SAK_1987, MetaCyc_GHD7_1989_MONOMER, SAK_0736, SAK_0954, MetaCyc_GHD7_737_MONOMER, MetaCyc_GHD7_955_MONOMER, SAK_0739, SAK_0376, MetaCyc_GHD7_376_MONOMER, MetaCyc_GHD7_1559_MONOMER, SAK_0404, MetaCyc_GHD7_404_MONOMER, SAK_0268, MetaCyc_GHD7_268_MONOMER, SAK_2103, SAK_2104, MetaCyc_GHD7_201_MONOMER, SAK_0179, SAK_1054, MetaCyc_GHD7_677_MONOMER